# Metabolic pathways - Burkholderia sp. KJ006 (part 5 of 10)
KEGG pathway buk01100
Organism: Burkholderia sp. KJ006 (Prokaryotes > Bacteria > Betaproteobacteria > Burkholderia)
Genes are placed on KEGG's reference pathway by orthology. The organism may not use every step.

Cobalamin biosynthesis, cobyrinate a,c-diamide => cobalamin (module M00122, partly present)
Step 8: Adenosine-GDP-cobinamide + alpha-Ribazole <=> Cobamide coenzyme. Cobamide coenzyme + GMP <=> Adenosine-GDP-cobinamide + alpha-Ribazole (R05223, EC 2.7.8.26). Catalysed by adenosylcobinamide-GDP ribazoletransferase: MYA_2223.

Reductive citrate cycle (Arnon-Buchanan cycle) (module M00173, partly present)
Step 1: Acetyl-CoA <=> Pyruvate. Reaction R01196 or R10866. No gene is listed for this step.
Step 2: Pyruvate <=> Phosphoenolpyruvate. ATP + Pyruvate + H2O <=> AMP + Phosphoenolpyruvate + Orthophosphate (R00199, EC 2.7.9.2). Catalysed by pyruvate, water dikinase: MYA_1785.
Step 3: Phosphoenolpyruvate <=> Oxaloacetate. Orthophosphate + Oxaloacetate <=> H2O + Phosphoenolpyruvate + CO2 (R00345, EC 4.1.1.31). Catalysed by phosphoenolpyruvate carboxylase: MYA_2198.
Step 4: Oxaloacetate <=> (S)-Malate. Reaction R00342 (MYA_3423, MYA_4051), as in step 10 of module M00009.
Step 5: (S)-Malate <=> Fumarate. Reaction R01082 (MYA_1987, MYA_0982), as in step 9 of module M00009.
Step 6: Fumarate <=> Succinate. Reaction R02164 (MYA_4055, MYA_4056, MYA_5334, MYA_4053, MYA_4054), as in step 8 of module M00009.
Step 7: Succinate <=> Succinyl-CoA. Reaction R00405 (MYA_2412, MYA_2413), as in step 7 of module M00009.
Step 8: Succinyl-CoA <=> 2-Oxoglutarate. Reaction R01197. No gene is listed for this step.
Step 9: 2-Oxoglutarate <=> Isocitrate. Reaction R00267 (MYA_2288, MYA_2289), as in step 3 of module M00009.
Step 10: Isocitrate <=> cis-Aconitate. Reaction R01900 (MYA_4047, MYA_5230), as in step 2 of module M00009.
Step 11: cis-Aconitate <=> Citrate. Reaction R01325 (MYA_4047, MYA_5230), as in step 2 of module M00009.
Step 12: Citrate <=> (3S)-Citryl-CoA. Reaction R01322. No gene is listed for this step.
Step 13: (3S)-Citryl-CoA <=> Oxaloacetate + Acetyl-CoA. Reaction R00354. No gene is listed for this step.

Cobalamin biosynthesis, aerobic, uroporphyrinogen III => precorrin 2 => cobyrinate a,c-diamide (module M00925, partly present)
Step 1: Uroporphyrinogen III <=> Precorrin 2. Reaction R03194 (MYA_1478, MYA_2241, MYA_4170, MYA_2196), as in step 1 of module M00924.
Step 2: Precorrin 2 <=> Precorrin 3A. S-Adenosyl-L-methionine + Precorrin 2 <=> S-Adenosyl-L-homocysteine + Precorrin 3A + H+ (R03948, EC 2.1.1.130). Catalysed by precorrin-2/cobalt-factor-2 C20-methyltransferase: MYA_1488.
Step 3: Precorrin 3A <=> Precorrin 3B. Reaction R05217. No gene is listed for this step.
Step 4: Precorrin 3B <=> Precorrin 4. S-Adenosyl-L-methionine + Precorrin 3B <=> S-Adenosyl-L-homocysteine + Precorrin 4 (R05180, EC 2.1.1.131). Catalysed by cobalt-precorrin 5A hydrolase / cobalt-factor III methyltransferase / precorrin-3B C17-methyltransferase: MYA_1487.
Step 5: Precorrin 4 <=> Precorrin 5. S-Adenosyl-L-methionine + Precorrin 4 <=> S-Adenosyl-L-homocysteine + Precorrin 5 (R05181, EC 2.1.1.133). Catalysed by precorrin-4/cobalt-precorrin-4 C11-methyltransferase: MYA_1494.
Step 6: Precorrin 5 <=> Precorrin 6X. Reaction R05219. No gene is listed for this step.
Step 7: Precorrin 6X <=> Precorrin 6Y. Precorrin 6Y + NADP+ <=> Precorrin 6X + NADPH + H+ (R05150, EC 1.3.1.54). Catalysed by precorrin-6A/cobalt-precorrin-6A reductase: MYA_1493.
Step 8: Precorrin 6Y <=> Precorrin 8X. 2 S-Adenosyl-L-methionine + Precorrin 6Y <=> 2 S-Adenosyl-L-homocysteine + Precorrin 8X + CO2 (R05149, EC 2.1.1.132). Catalysed by precorrin-6B C5,15-methyltransferase / cobalt-precorrin-6B C5,C15-methyltransferase: MYA_1491.
Step 9: Precorrin 8X <=> Hydrogenobyrinate (R05177, EC 5.4.99.61). Catalysed by precorrin-8X/cobalt-precorrin-8 methylmutase: MYA_1489.
Step 10: Hydrogenobyrinate <=> Hydrogenobyrinate a,c diamide. Hydrogenobyrinate + 2 L-Glutamine + 2 ATP + 2 H2O <=> Hydrogenobyrinate a,c diamide + 2 Orthophosphate + 2 L-Glutamate + 2 ADP (R05224, EC 6.3.5.9). Catalysed by cobyrinic acid a,c-diamide synthase: MYA_1475.
Step 11: Hydrogenobyrinate a,c diamide <=> Cob(II)yrinate a,c diamide. Hydrogenobyrinate a,c diamide + Cobalt ion + ATP + H2O <=> Cob(II)yrinate a,c diamide + Orthophosphate + ADP + H+ (R05227, EC 6.6.1.2). Catalysed by cobaltochelatase CobN: MYA_1482.

Riboflavin biosynthesis, plants and bacteria, GTP => riboflavin/FMN/FAD (module M00125, partly present)
Step 1: GTP <=> 2,5-Diamino-6-(5-phospho-D-ribosylamino)pyrimidin-4(3H)-one. GTP + 4 H2O <=> Formate + 2,5-Diamino-6-(5-phospho-D-ribosylamino)pyrimidin-4(3H)-one + 2 Orthophosphate (R00425, EC 3.5.4.25). Catalysed by GTP cyclohydrolase II: MYA_4849; 3,4-dihydroxy 2-butanone 4-phosphate synthase / GTP cyclohydrolase II: MYA_0844, MYA_5034.
Step 2: 2,5-Diamino-6-(5-phospho-D-ribosylamino)pyrimidin-4(3H)-one <=> 5-Amino-6-(5'-phosphoribosylamino)uracil. 2,5-Diamino-6-(5-phospho-D-ribosylamino)pyrimidin-4(3H)-one + H2O <=> 5-Amino-6-(5'-phosphoribosylamino)uracil + Ammonia (R03459, EC 3.5.4.26). Catalysed by diaminohydroxyphosphoribosylaminopyrimidine deaminase / 5-amino-6-(5-phosphoribosylamino)uracil reductase: MYA_0848.
Step 3: 5-Amino-6-(5'-phosphoribosylamino)uracil <=> 5-Amino-6-(5'-phospho-D-ribitylamino)uracil. 5-Amino-6-(5'-phospho-D-ribitylamino)uracil + NADP+ <=> 5-Amino-6-(5'-phosphoribosylamino)uracil + NADPH + H+ (R03458, EC 1.1.1.193). Catalysed by diaminohydroxyphosphoribosylaminopyrimidine deaminase / 5-amino-6-(5-phosphoribosylamino)uracil reductase: MYA_0848.
Step 4: 5-Amino-6-(5'-phospho-D-ribitylamino)uracil <=> 5-Amino-6-(1-D-ribitylamino)uracil. Reaction R07280. No gene is listed for this step.
Step 5: New starting compound: D-Ribulose 5-phosphate <=> L-3,4-Dihydroxybutan-2-one 4-phosphate. D-Ribulose 5-phosphate <=> L-3,4-Dihydroxybutan-2-one 4-phosphate + Formate (R07281, EC 4.1.99.12). Catalysed by 3,4-dihydroxy 2-butanone 4-phosphate synthase: MYA_2444; 3,4-dihydroxy 2-butanone 4-phosphate synthase / GTP cyclohydrolase II: MYA_0844, MYA_5034.
Step 6: 5-Amino-6-(1-D-ribitylamino)uracil + L-3,4-Dihydroxybutan-2-one 4-phosphate <=> 6,7-Dimethyl-8-(D-ribityl)lumazine. 5-Amino-6-(1-D-ribitylamino)uracil + L-3,4-Dihydroxybutan-2-one 4-phosphate <=> 6,7-Dimethyl-8-(D-ribityl)lumazine + 2 H2O + Orthophosphate (R04457, EC 2.5.1.78). Catalysed by 6,7-dimethyl-8-ribityllumazine synthase: MYA_0843.
Step 7: 6,7-Dimethyl-8-(D-ribityl)lumazine <=> Riboflavin. 2 6,7-Dimethyl-8-(D-ribityl)lumazine <=> Riboflavin + 5-Amino-6-(1-D-ribitylamino)uracil (R00066, EC 2.5.1.9). Catalysed by riboflavin synthase: MYA_3881.
Step 8: Riboflavin <=> FMN. ATP + Riboflavin <=> ADP + FMN (R00549, EC 2.7.1.26). Catalysed by riboflavin kinase / FMN adenylyltransferase: MYA_2276.
Step 9: FMN <=> FAD. ATP + FMN <=> Diphosphate + FAD (R00161, EC 2.7.7.2). Catalysed by riboflavin kinase / FMN adenylyltransferase: MYA_2276.

C5 isoprenoid biosynthesis, non-mevalonate pathway (module M00096, partly present)
Step 1: D-Glyceraldehyde 3-phosphate + Pyruvate <=> 1-Deoxy-D-xylulose 5-phosphate. Pyruvate + D-Glyceraldehyde 3-phosphate <=> 1-Deoxy-D-xylulose 5-phosphate + CO2 (R05636, EC 2.2.1.7). Catalysed by 1-deoxy-D-xylulose-5-phosphate synthase: MYA_4007.
Step 2: 1-Deoxy-D-xylulose 5-phosphate <=> 2-C-Methyl-D-erythritol 4-phosphate. 2-C-Methyl-D-erythritol 4-phosphate + NADP+ <=> 1-Deoxy-D-xylulose 5-phosphate + NADPH + H+ (R05688, EC 1.1.1.267). Catalysed by 1-deoxy-D-xylulose-5-phosphate reductoisomerase: MYA_1797.
Step 3: 2-C-Methyl-D-erythritol 4-phosphate <=> 4-(Cytidine 5'-diphospho)-2-C-methyl-D-erythritol. 2-C-Methyl-D-erythritol 4-phosphate + CTP <=> 4-(Cytidine 5'-diphospho)-2-C-methyl-D-erythritol + Diphosphate (R05633, EC 2.7.7.60). Catalysed by 2-C-methyl-D-erythritol 4-phosphate cytidylyltransferase: MYA_1742.
Step 4: 4-(Cytidine 5'-diphospho)-2-C-methyl-D-erythritol <=> 2-Phospho-4-(cytidine 5'-diphospho)-2-C-methyl-D-erythritol. 4-(Cytidine 5'-diphospho)-2-C-methyl-D-erythritol + ATP <=> 2-Phospho-4-(cytidine 5'-diphospho)-2-C-methyl-D-erythritol + ADP (R05634, EC 2.7.1.148). Catalysed by 4-diphosphocytidyl-2-C-methyl-D-erythritol kinase: MYA_2562.
Step 5: 2-Phospho-4-(cytidine 5'-diphospho)-2-C-methyl-D-erythritol <=> 2-C-Methyl-D-erythritol 2,4-cyclodiphosphate. 2-Phospho-4-(cytidine 5'-diphospho)-2-C-methyl-D-erythritol <=> 2-C-Methyl-D-erythritol 2,4-cyclodiphosphate + CMP (R05637, EC 4.6.1.12). Catalysed by 2-C-methyl-D-erythritol 2,4-cyclodiphosphate synthase: MYA_1741.
Step 6: 2-C-Methyl-D-erythritol 2,4-cyclodiphosphate <=> 1-Hydroxy-2-methyl-2-butenyl 4-diphosphate. 2-C-Methyl-D-erythritol 2,4-cyclodiphosphate + 2 Reduced ferredoxin <=> 1-Hydroxy-2-methyl-2-butenyl 4-diphosphate + H2O + 2 Oxidized ferredoxin (R08689, EC 1.17.7.1). Catalysed by (E)-4-hydroxy-3-methylbut-2-enyl-diphosphate synthase: MYA_1603. Alternatively: 1-Hydroxy-2-methyl-2-butenyl 4-diphosphate + H2O + Oxidized flavodoxin <=> 2-C-Methyl-D-erythritol 2,4-cyclodiphosphate + Reduced flavodoxin (R10859, EC 1.17.7.3). Catalysed by (E)-4-hydroxy-3-methylbut-2-enyl-diphosphate synthase: MYA_1603.
Step 7: 1-Hydroxy-2-methyl-2-butenyl 4-diphosphate <=> Isopentenyl diphosphate. 1-Hydroxy-2-methyl-2-butenyl 4-diphosphate + 2 Reduced ferredoxin + 2 H+ <=> Isopentenyl diphosphate + 2 Oxidized ferredoxin + H2O (R05884, EC 1.17.7.4). Catalysed by 4-hydroxy-3-methylbut-2-en-1-yl diphosphate reductase: MYA_2264, MYA_3349.
Step 8: Isopentenyl diphosphate <=> Dimethylallyl diphosphate. Reaction R01123. No gene is listed for this step.

Pimeloyl-ACP biosynthesis, BioC-BioH pathway, malonyl-ACP => pimeloyl-ACP (module M00572, partly present)
Step 1: Malonyl-[acyl-carrier protein] <=> Malonyl-[acp] methyl ester. S-Adenosyl-L-methionine + Malonyl-[acyl-carrier protein] <=> S-Adenosyl-L-homocysteine + Malonyl-[acp] methyl ester (R09543, EC 2.1.1.197). Catalysed by malonyl-CoA O-methyltransferase: MYA_2608.
Step 2: Malonyl-[acp] methyl ester <=> 3-Ketoglutaryl-[acp] methyl ester. Malonyl-[acp] methyl ester + Malonyl-[acyl-carrier protein] <=> 3-Ketoglutaryl-[acp] methyl ester + CO2 + Acyl-carrier protein (R10115, EC 2.3.1.179, 2.3.1.41). Catalysed by 3-oxoacyl-[acyl-carrier-protein] synthase I: MYA_2526, MYA_5461, MYA_5465; 3-oxoacyl-[acyl-carrier-protein] synthase II: MYA_1018, MYA_3682, MYA_5464.
Step 3: 3-Ketoglutaryl-[acp] methyl ester <=> 3-Hydroxyglutaryl-[acp] methyl ester. 3-Ketoglutaryl-[acp] methyl ester + NADPH + H+ <=> 3-Hydroxyglutaryl-[acp] methyl ester + NADP+ (R10116, EC 1.1.1.100). Catalysed by 3-oxoacyl-[acyl-carrier protein] reductase: MYA_1016, MYA_1253, MYA_2085, MYA_2192, MYA_2249, MYA_2517, MYA_5463, MYA_5711.
Step 4: 3-Hydroxyglutaryl-[acp] methyl ester <=> Enoylglutaryl-[acp] methyl ester. 3-Hydroxyglutaryl-[acp] methyl ester <=> Enoylglutaryl-[acp] methyl ester + H2O (R10117, EC 4.2.1.59). Catalysed by 3-hydroxyacyl-[acyl-carrier-protein] dehydratase: MYA_1791.
Step 5: Enoylglutaryl-[acp] methyl ester <=> Glutaryl-[acp] methyl ester. Reaction R10118. No gene is listed for this step.
Step 6: Glutaryl-[acp] methyl ester <=> 3-Ketopimeloyl-[acp] methyl ester. Glutaryl-[acp] methyl ester + Malonyl-[acyl-carrier protein] <=> 3-Ketopimeloyl-[acp] methyl ester + CO2 + Acyl-carrier protein (R10119, EC 2.3.1.179, 2.3.1.41). Catalysed by 3-oxoacyl-[acyl-carrier-protein] synthase I: MYA_2526, MYA_5461, MYA_5465; 3-oxoacyl-[acyl-carrier-protein] synthase II: MYA_1018, MYA_3682, MYA_5464.
Step 7: 3-Ketopimeloyl-[acp] methyl ester <=> 3-Hydroxypimeloyl-[acp] methyl ester. 3-Ketopimeloyl-[acp] methyl ester + NADPH + H+ <=> 3-Hydroxypimeloyl-[acp] methyl ester + NADP+ (R10120, EC 1.1.1.100). Catalysed by 3-oxoacyl-[acyl-carrier protein] reductase: MYA_1016, MYA_1253, MYA_2085, MYA_2192, MYA_2249, MYA_2517, MYA_5463, MYA_5711.
Step 8: 3-Hydroxypimeloyl-[acp] methyl ester <=> Enoylpimeloyl-[acp] methyl ester. 3-Hydroxypimeloyl-[acp] methyl ester <=> Enoylpimeloyl-[acp] methyl ester + H2O (R10121, EC 4.2.1.59). Catalysed by 3-hydroxyacyl-[acyl-carrier-protein] dehydratase: MYA_1791.
Step 9: Enoylpimeloyl-[acp] methyl ester <=> Pimeloyl-[acyl-carrier protein] methyl ester. Reaction R10122. No gene is listed for this step.
Step 10: Pimeloyl-[acyl-carrier protein] methyl ester <=> Pimeloyl-[acyl-carrier protein]. Reaction R09725. No gene is listed for this step.

Phenylacetate degradation, phenylaxetate => acetyl-CoA/succinyl-CoA (module M00878, partly present)
Step 1: Phenylacetic acid <=> Phenylacetyl-CoA. ATP + Phenylacetic acid + CoA <=> AMP + Diphosphate + Phenylacetyl-CoA (R02539, EC 6.2.1.30). Catalysed by phenylacetate-CoA ligase: MYA_0452, MYA_4150.
Step 2: Phenylacetyl-CoA <=> 2-(1,2-Epoxy-1,2-dihydrophenyl)acetyl-CoA. Phenylacetyl-CoA + Oxygen + NADPH + H+ <=> 2-(1,2-Epoxy-1,2-dihydrophenyl)acetyl-CoA + H2O + NADP+ (R09838, EC 1.14.13.149). Catalysed by ring-1,2-phenylacetyl-CoA epoxidase subunit PaaA: MYA_0252; ring-1,2-phenylacetyl-CoA epoxidase subunit PaaB: MYA_0251; ring-1,2-phenylacetyl-CoA epoxidase subunit PaaC: MYA_0250; ring-1,2-phenylacetyl-CoA epoxidase subunit PaaD: MYA_0249; ring-1,2-phenylacetyl-CoA epoxidase subunit PaaE: MYA_0248.
Step 3: 2-(1,2-Epoxy-1,2-dihydrophenyl)acetyl-CoA <=> 2-Oxepin-2(3H)-ylideneacetyl-CoA (R09837, EC 5.3.3.18). Catalysed by 2-(1,2-epoxy-1,2-dihydrophenyl)acetyl-CoA isomerase: MYA_0454.
Step 4: 2-Oxepin-2(3H)-ylideneacetyl-CoA <=> 3-Oxo-5,6-dehydrosuberyl-CoA semialdehyde. Reaction R09836. No gene is listed for this step.
Step 5: 3-Oxo-5,6-dehydrosuberyl-CoA semialdehyde <=> 3-Oxo-5,6-dehydrosuberyl-CoA. Reaction R09820. No gene is listed for this step.
Step 6: 3-Oxo-5,6-dehydrosuberyl-CoA <=> 5-Carboxy-2-pentenoyl-CoA. 3-Oxo-5,6-dehydrosuberyl-CoA + CoA <=> 5-Carboxy-2-pentenoyl-CoA + Acetyl-CoA (R09839, EC 2.3.1.223). Catalysed by 2-(1,2-epoxy-1,2-dihydrophenyl)acetyl-CoA isomerase: MYA_0454.
Step 7: 5-Carboxy-2-pentenoyl-CoA <=> (3S)-3-Hydroxyadipyl-CoA. 5-Carboxy-2-pentenoyl-CoA + H2O <=> (3S)-3-Hydroxyadipyl-CoA (R06942, EC 4.2.1.17). Catalysed by enoyl-CoA hydratase: MYA_0457, MYA_2671.
Step 8: (3S)-3-Hydroxyadipyl-CoA <=> 3-Oxoadipyl-CoA. (3S)-3-Hydroxyadipyl-CoA + NAD+ <=> 3-Oxoadipyl-CoA + NADH + H+ (R06941, EC 1.1.1.157). Catalysed by 3-hydroxybutyryl-CoA dehydrogenase: MYA_4149, MYA_5198.
Step 9: 3-Oxoadipyl-CoA <=> Succinyl-CoA. Succinyl-CoA + Acetyl-CoA <=> CoA + 3-Oxoadipyl-CoA (R00829, EC 2.3.1.16, 2.3.1.174). Catalysed by acetyl-CoA acyltransferase: MYA_2476; 3-oxoadipyl-CoA thiolase: MYA_0455.

NAD biosynthesis, tryptophan => quinolinate => NAD (module M00912, partly present)
Step 1: L-Tryptophan <=> L-Formylkynurenine. L-Tryptophan + Oxygen <=> L-Formylkynurenine (R00678, EC 1.13.11.11). Catalysed by tryptophan 2,3-dioxygenase: MYA_2345.
Step 2: L-Formylkynurenine <=> L-Kynurenine. L-Formylkynurenine + H2O <=> Formate + L-Kynurenine (R01959, EC 3.5.1.9). Catalysed by arylformamidase: MYA_2343.
Step 3: L-Kynurenine <=> 3-Hydroxy-L-kynurenine. Reaction R01960. No gene is listed for this step.
Step 4: 3-Hydroxy-L-kynurenine <=> 3-Hydroxyanthranilate. 3-Hydroxy-L-kynurenine + H2O <=> 3-Hydroxyanthranilate + L-Alanine (R02668, EC 3.7.1.3). Catalysed by kynureninase: MYA_2344.
Step 5: 3-Hydroxyanthranilate <=> 2-Amino-3-carboxymuconate semialdehyde. Reaction R02665. No gene is listed for this step.
Step 6: 2-Amino-3-carboxymuconate semialdehyde <=> Quinolinate. Quinolinate + H2O <=> 2-Amino-3-carboxymuconate semialdehyde (R04293). Non-enzymatic.
Step 7: Quinolinate <=> Nicotinate D-ribonucleotide. Reaction R03348 (MYA_2270), as in step 3 of module M00115.
Step 8: Nicotinate D-ribonucleotide <=> Deamino-NAD+. Reaction R03005 (MYA_2091, MYA_4991), as in step 4 of module M00115.
Step 9: Deamino-NAD+ <=> NAD+. Reaction R00189 (MYA_3156), as in step 5 of module M00115. Alternatively: Reaction R00257 (MYA_2185), as in step 5 of module M00115.

De novo pyrimidine biosynthesis, glutamine (+ PRPP) => UMP (module M00051, partly present)
Step 1: L-Glutamine <=> Carbamoyl phosphate. 2 ATP + L-Glutamine + HCO3- + H2O <=> 2 ADP + Orthophosphate + L-Glutamate + Carbamoyl phosphate (R00575, EC 6.3.5.5). Catalysed by carbamoyl-phosphate synthase large subunit: MYA_1170; carbamoyl-phosphate synthase small subunit: MYA_1168.
Step 2: Carbamoyl phosphate <=> N-Carbamoyl-L-aspartate. Carbamoyl phosphate + L-Aspartate <=> Orthophosphate + N-Carbamoyl-L-aspartate (R01397, EC 2.1.3.2). Catalysed by aspartate carbamoyltransferase catalytic subunit: MYA_0758, MYA_4925.
Step 3: N-Carbamoyl-L-aspartate <=> (S)-Dihydroorotate. (S)-Dihydroorotate + H2O <=> N-Carbamoyl-L-aspartate (R01993, EC 3.5.2.3). Catalysed by dihydroorotase: MYA_0584, MYA_0759.
Step 4: (S)-Dihydroorotate <=> Orotate. (S)-Dihydroorotate + Quinone <=> Orotate + Hydroquinone (R01868, EC 1.3.5.2). Catalysed by dihydroorotate dehydrogenase: MYA_1394.
Step 5: Orotate + 5-Phospho-alpha-D-ribose 1-diphosphate <=> Orotidine 5'-phosphate. Orotidine 5'-phosphate + Diphosphate <=> Orotate + 5-Phospho-alpha-D-ribose 1-diphosphate (R01870, EC 2.4.2.10). Catalysed by orotate phosphoribosyltransferase: MYA_0237.
Step 6: Orotidine 5'-phosphate <=> UMP. Orotidine 5'-phosphate <=> UMP + CO2 (R00965, EC 4.1.1.23). Catalysed by orotidine-5'-phosphate decarboxylase: MYA_0541.

Leucine degradation, leucine => acetoacetate + acetyl-CoA (module M00036, partly present)
Step 1: L-Leucine <=> 4-Methyl-2-oxopentanoate. L-Leucine + 2-Oxoglutarate <=> 4-Methyl-2-oxopentanoate + L-Glutamate (R01090, EC 2.6.1.42). Catalysed by branched-chain amino acid aminotransferase: MYA_2396.
Step 2: 4-Methyl-2-oxopentanoate + Enzyme N6-(lipoyl)lysine => [Dihydrolipoyllysine-residue (2-methylpropanoyl)transferase] S-(3-methylbutanoyl)dihydrolipoyllysine. Reaction R07601 then R07602. No gene is listed for this step.
Step 3: [Dihydrolipoyllysine-residue (2-methylpropanoyl)transferase] S-(3-methylbutanoyl)dihydrolipoyllysine <=> 3-Methylbutanoyl-CoA + Enzyme N6-(dihydrolipoyl)lysine. Reaction R04097. No gene is listed for this step.
Step 4: Enzyme N6-(dihydrolipoyl)lysine <=> Enzyme N6-(lipoyl)lysine. Reaction R07618 (MYA_1348, MYA_1919, MYA_5036), as in step 6 of module M00009.
Step 5: From the product of step 3: 3-Methylbutanoyl-CoA <=> 3-Methylcrotonyl-CoA. 3-Methylbutanoyl-CoA + FAD <=> 3-Methylcrotonyl-CoA + FADH2 (R04095, EC 1.3.8.4, 1.3.8.7). Catalysed by acyl-CoA dehydrogenase: MYA_3539, MYA_4440; isovaleryl-CoA dehydrogenase: MYA_3120.
Step 6: 3-Methylcrotonyl-CoA <=> 3-Methylglutaconyl-CoA. ATP + 3-Methylcrotonyl-CoA + HCO3- <=> ADP + Orthophosphate + 3-Methylglutaconyl-CoA (R04138, EC 6.4.1.4). Catalysed by 3-methylcrotonyl-CoA carboxylase alpha subunit: MYA_3117; 3-methylcrotonyl-CoA carboxylase beta subunit: MYA_3119.
Step 7: 3-Methylglutaconyl-CoA <=> (S)-3-Hydroxy-3-methylglutaryl-CoA. (S)-3-Hydroxy-3-methylglutaryl-CoA <=> 3-Methylglutaconyl-CoA + H2O (R02085, EC 4.2.1.18). Catalysed by methylglutaconyl-CoA hydratase: MYA_3118, MYA_4151.
Step 8: (S)-3-Hydroxy-3-methylglutaryl-CoA <=> Acetoacetate. (S)-3-Hydroxy-3-methylglutaryl-CoA <=> Acetyl-CoA + Acetoacetate (R01360, EC 4.1.3.4). Catalysed by hydroxymethylglutaryl-CoA lyase: MYA_2715.

Lysine degradation, bacteria, L-lysine => D-lysine => succinate (module M00960, partly present)
Step 1: L-Lysine <=> D-Lysine (R00460, EC 5.1.1.10). Catalysed by amino-acid racemase: MYA_1928.
Step 2: D-Lysine <=> 6-Amino-2-oxohexanoate (R13034). Catalysed by D-lysine oxidase: MYA_2995.
Step 3: 6-Amino-2-oxohexanoate <=> Delta1-Piperideine-2-carboxylate. 6-Amino-2-oxohexanoate <=> Delta1-Piperideine-2-carboxylate + H2O (R04175). Non-enzymatic.
Step 4: Delta1-Piperideine-2-carboxylate <=> L-Pipecolate. L-Pipecolate + NADP+ <=> Delta1-Piperideine-2-carboxylate + NADPH + H+ (R02203, EC 1.5.1.1, 1.5.1.21). Catalysed by delta1-piperideine-2-carboxylate reductase: MYA_4528; 1-piperideine-2-carboxylate/1-pyrroline-2-carboxylate reductase [NAD(P)H]: MYA_4327.
Step 5: L-Pipecolate <=> (S)-2,3,4,5-Tetrahydropyridine-2-carboxylate. Reaction R08414. No gene is listed for this step.
Step 6: (S)-2,3,4,5-Tetrahydropyridine-2-carboxylate <=> L-2-Aminoadipate 6-semialdehyde. Reaction R02317. No gene is listed for this step.
Step 7: L-2-Aminoadipate 6-semialdehyde <=> L-2-Aminoadipate (R13037). Catalysed by L-aminoadipate-semialdehyde dehydrogenase: MYA_3147.
Step 8: L-2-Aminoadipate <=> 2-Oxoadipate. L-2-Aminoadipate + 2-Oxoglutarate <=> 2-Oxoadipate + L-Glutamate (R01939, EC 2.6.1.39). Catalysed by 2-aminoadipate transaminase: MYA_2148, MYA_3700.
Step 9: 2-Oxoadipate <=> (R)-2-Hydroxyglutarate. Reaction R13011. No gene is listed for this step.
Step 10: (R)-2-Hydroxyglutarate <=> 2-Oxoglutarate (R13036, EC 1.1.-.-). Catalysed by (R)-2-hydroxyglutarate dehydrogenase: MYA_6014.
Step 11: 2-Oxoglutarate <=> Succinate. Reaction R12216. No gene is listed for this step.

Thiamine biosynthesis, prokaryotes, AIR (+ DXP/glycine) => TMP/TPP (module M00895, partly present)
Step 1: Sulfur-carrier protein <=> Adenylyl-[sulfur-carrier protein]. Reaction R07459. No gene is listed for this step.
Step 2: Adenylyl-[sulfur-carrier protein] <=> Thiocarboxy-[sulfur-carrier protein]. Reaction R07461. No gene is listed for this step.
Step 3: New starting compound: Glycine <=> Iminoglycine. Glycine + Oxygen <=> Iminoglycine + Hydrogen peroxide (R07463, EC 1.4.3.19). Catalysed by glycine oxidase: MYA_0156, MYA_0329.
Step 4: 1-Deoxy-D-xylulose 5-phosphate + Iminoglycine + Thiocarboxy-[sulfur-carrier protein] <=> 2-[(2R,5Z)-2-Carboxy-4-methylthiazol-5(2H)-ylidene]ethyl phosphate. 1-Deoxy-D-xylulose 5-phosphate + Iminoglycine + Thiocarboxy-[sulfur-carrier protein] <=> 2-[(2R,5Z)-2-Carboxy-4-methylthiazol-5(2H)-ylidene]ethyl phosphate + Sulfur-carrier protein + 2 H2O (R10247, EC 2.8.1.10). Catalysed by thiazole synthase: MYA_0331.
Step 5: 2-[(2R,5Z)-2-Carboxy-4-methylthiazol-5(2H)-ylidene]ethyl phosphate <=> 2-(2-Carboxy-4-methylthiazol-5-yl)ethyl phosphate. Reaction R09977. No gene is listed for this step.
Step 6: New starting compound: Aminoimidazole ribotide <=> 4-Amino-2-methyl-5-(phosphooxymethyl)pyrimidine. Aminoimidazole ribotide + S-Adenosyl-L-methionine <=> 4-Amino-2-methyl-5-(phosphooxymethyl)pyrimidine + 5'-Deoxyadenosine + L-Methionine + Formate + CO (R03472, EC 4.1.99.17). Catalysed by phosphomethylpyrimidine synthase: MYA_1109.
Step 7: 4-Amino-2-methyl-5-(phosphooxymethyl)pyrimidine <=> 4-Amino-5-hydroxymethyl-2-methylpyrimidine diphosphate. ATP + 4-Amino-2-methyl-5-(phosphooxymethyl)pyrimidine <=> ADP + 4-Amino-5-hydroxymethyl-2-methylpyrimidine diphosphate (R04509, EC 2.7.4.7). Catalysed by hydroxymethylpyrimidine/phosphomethylpyrimidine kinase: MYA_0752, MYA_1826.
Step 8: 4-Amino-5-hydroxymethyl-2-methylpyrimidine diphosphate + 2-(2-Carboxy-4-methylthiazol-5-yl)ethyl phosphate <=> Thiamin monophosphate. 4-Amino-5-hydroxymethyl-2-methylpyrimidine diphosphate + 2-(2-Carboxy-4-methylthiazol-5-yl)ethyl phosphate <=> Thiamin monophosphate + Diphosphate + CO2 (R10712, EC 2.5.1.3). Catalysed by thiamine-phosphate pyrophosphorylase: MYA_3932.
Step 9: Thiamin monophosphate <=> Thiamin diphosphate. ATP + Thiamin monophosphate <=> ADP + Thiamin diphosphate (R00617, EC 2.7.4.16). Catalysed by thiamine-monophosphate kinase: MYA_0545.

Tryptophan biosynthesis, chorismate => tryptophan (module M00023, partly present)
Step 1: Chorismate <=> Anthranilate. Chorismate + Ammonia <=> Anthranilate + Pyruvate + H2O (R00985, EC 4.1.3.27). Catalysed by anthranilate synthase component I: MYA_0446; anthranilate synthase component II: MYA_0445. Alternatively: Chorismate + L-Glutamine <=> Anthranilate + Pyruvate + L-Glutamate (R00986, EC 4.1.3.27). Catalysed by anthranilate synthase component I: MYA_0446; anthranilate synthase component II: MYA_0445.
Step 2: Anthranilate <=> N-(5-Phospho-D-ribosyl)anthranilate. Reaction R01073. No gene is listed for this step.
Step 3: N-(5-Phospho-D-ribosyl)anthranilate <=> 1-(2-Carboxyphenylamino)-1-deoxy-D-ribulose 5-phosphate (R03509, EC 5.3.1.24). Catalysed by phosphoribosylanthranilate isomerase: MYA_4698.
Step 4: 1-(2-Carboxyphenylamino)-1-deoxy-D-ribulose 5-phosphate <=> Indoleglycerol phosphate. 1-(2-Carboxyphenylamino)-1-deoxy-D-ribulose 5-phosphate <=> Indoleglycerol phosphate + CO2 + H2O (R03508, EC 4.1.1.48). Catalysed by indole-3-glycerol phosphate synthase: MYA_0444.
Step 5: Indoleglycerol phosphate <=> L-Tryptophan. L-Serine + Indoleglycerol phosphate <=> L-Tryptophan + D-Glyceraldehyde 3-phosphate + H2O (R02722, EC 4.2.1.20). Catalysed by tryptophan synthase alpha chain: MYA_4695; tryptophan synthase beta chain: MYA_4697.

Pyridoxal phosphate biosynthesis, erythrose-4P => pyridoxal-P (module M00124, partly present)
Step 1: D-Erythrose 4-phosphate <=> 4-Phospho-D-erythronate. Reaction R01825. No gene is listed for this step.
Step 2: 4-Phospho-D-erythronate <=> 2-Oxo-3-hydroxy-4-phosphobutanoate. Reaction R04210. No gene is listed for this step.
Step 3: 2-Oxo-3-hydroxy-4-phosphobutanoate <=> O-Phospho-4-hydroxy-L-threonine. O-Phospho-4-hydroxy-L-threonine + 2-Oxoglutarate <=> 2-Oxo-3-hydroxy-4-phosphobutanoate + L-Glutamate (R05085, EC 2.6.1.52). Catalysed by phosphoserine aminotransferase: MYA_0934.
Step 4: O-Phospho-4-hydroxy-L-threonine <=> 2-Amino-3-oxo-4-phosphonooxybutyrate. O-Phospho-4-hydroxy-L-threonine + NAD+ <=> 2-Amino-3-oxo-4-phosphonooxybutyrate + NADH + H+ (R05681, EC 1.1.1.262). Catalysed by 4-hydroxythreonine-4-phosphate dehydrogenase: MYA_2461.
Step 5: 2-Amino-3-oxo-4-phosphonooxybutyrate <=> 3-Amino-2-oxopropyl phosphate. 2-Amino-3-oxo-4-phosphonooxybutyrate <=> 3-Amino-2-oxopropyl phosphate + CO2 (R07406, EC 1.1.1.262). Catalysed by 4-hydroxythreonine-4-phosphate dehydrogenase: MYA_2461.
Step 6: 3-Amino-2-oxopropyl phosphate <=> Pyridoxine phosphate. 3-Amino-2-oxopropyl phosphate + 1-Deoxy-D-xylulose 5-phosphate <=> Pyridoxine phosphate + Orthophosphate + 2 H2O (R05838, EC 2.6.99.2). Catalysed by pyridoxine 5-phosphate synthase: MYA_1031.
Step 7: Pyridoxine phosphate <=> Pyridoxal phosphate. Pyridoxine phosphate + Oxygen <=> Hydrogen peroxide + Pyridoxal phosphate (R00278, EC 1.4.3.5). Catalysed by pyridoxamine 5'-phosphate oxidase: MYA_2334, MYA_3702.

Pantothenate biosynthesis, valine/L-aspartate => pantothenate (module M00119, partly present)
Step 1: L-Valine <=> 3-Methyl-2-oxobutanoic acid. Reaction R01214 (MYA_2396), as in step 5 of module M00019.
Step 2: 3-Methyl-2-oxobutanoic acid <=> 2-Dehydropantoate. 5,10-Methylenetetrahydrofolate + 3-Methyl-2-oxobutanoic acid + H2O <=> Tetrahydrofolate + 2-Dehydropantoate (R01226, EC 2.1.2.11). Catalysed by 3-methyl-2-oxobutanoate hydroxymethyltransferase: MYA_0665.
Step 3: 2-Dehydropantoate <=> (R)-Pantoate. (R)-Pantoate + NADP+ <=> 2-Dehydropantoate + NADPH + H+ (R02472, EC 1.1.1.169). Catalysed by 2-dehydropantoate 2-reductase: MYA_1728, MYA_4467, MYA_4928, MYA_5407.
Step 4: New starting compound: L-Aspartate <=> beta-Alanine. L-Aspartate <=> beta-Alanine + CO2 (R00489, EC 4.1.1.11). Catalysed by aspartate 1-decarboxylase: MYA_2214.
Step 5: (R)-Pantoate + beta-Alanine <=> Pantothenate. Reaction R02473. No gene is listed for this step.

Galactonate degradation, De Ley-Doudoroff pathway, galactonate => glycerate-3P (module M00552, partly present)
Step 1: D-Galactonate <=> 2-Dehydro-3-deoxy-D-galactonate. D-Galactonate <=> 2-Dehydro-3-deoxy-D-galactonate + H2O (R03033, EC 4.2.1.6). Catalysed by galactonate dehydratase: MYA_2429.
Step 2: 2-Dehydro-3-deoxy-D-galactonate <=> 2-Dehydro-3-deoxy-6-phospho-D-galactonate. ATP + 2-Dehydro-3-deoxy-D-galactonate <=> ADP + 2-Dehydro-3-deoxy-6-phospho-D-galactonate (R03387, EC 2.7.1.58). Catalysed by 2-dehydro-3-deoxygalactonokinase: MYA_0534.
Step 3: 2-Dehydro-3-deoxy-6-phospho-D-galactonate <=> D-Glyceraldehyde 3-phosphate. Reaction R01064. No gene is listed for this step.
Step 4: D-Glyceraldehyde 3-phosphate <=> 3-Phospho-D-glyceroyl phosphate. Reaction R01061 (MYA_0553), as in step 6 of module M00001.
Step 5: 3-Phospho-D-glyceroyl phosphate <=> 3-Phospho-D-glycerate. Reaction R01512 (MYA_2392), as in step 7 of module M00001.

Trehalose biosynthesis, D-glucose-1P => trehalose (module M00565, partly present)
Step 1: D-Glucose 1-phosphate <=> ADP-glucose. Reaction R00948. No gene is listed for this step.
Step 2: ADP-glucose <=> Amylose. Reaction R02421. No gene is listed for this step.
Step 3: Amylose <=> Starch (R02110, EC 2.4.1.18). Catalysed by 1,4-alpha-glucan branching enzyme: MYA_5325.
Step 4: Starch <=> Maltodextrin. Starch + n H2O <=> (n+1) Maltodextrin (R11261, EC 3.2.1.68). Catalysed by isoamylase: MYA_5324.
Step 5: Maltodextrin <=> 1-alpha-D-[(1->4)-alpha-D-Glucosyl](n-1)-alpha-D-glucopyranoside (R01824, EC 5.4.99.15). Catalysed by (1->4)-alpha-D-glucan 1-alpha-D-glucosylmutase: MYA_5321.
